Organism: Homo sapiens
Category: Metabolite Pathway / Metabolic

Description
A triglyceride (TG, triacylglycerol, TAG, or triacylglyceride) is an ester derived from glycerol and three fatty acids. Triglycerides are the main constituents of body fat in humans and other animals, as well as vegetable fat. They are also present in the blood to enable the bidirectional transference of adipose fat and blood glucose from the liver, and are a major component of human skin oils. (Wikipedia) De novo biosynthesis of triglycerides is also known as the phosphatidic acid pathway, and it is mainly associated with the liver and adipose tissue. All membrane-localized enzymes are coloured dark green in the image. First, dihydroxyacetone phosphate (or glycerone phosphate) from glycolysis is used by the cytosolic enzyme glycerol-3-phosphate dehydrogenase [NAD(+)] to synthesize sn-glycerol 3-phosphate. Second, the mitochondrial outer membrane enzyme glycerol-3-phosphate acyltransferase esterifies an acyl-group to the sn-1 position of sn-glycerol 3-phosphate to form 1-acyl-sn-glycerol 3-phosphate (lysophosphatidic acid or LPA). The next three steps are localized to the endoplasmic reticulum membrane. The enzyme 1-acyl-sn-glycerol-3-phosphate acyltransferase converts LPA into phosphatidic acid (1,2-diacyl-sn-glycerol 3-phosphate) by esterifying an acyl-group to the sn-2 position of the glycerol backbone. Next, magnesium-dependent phosphatidate phosphatase catalyzes the conversion of phosphatidic acid into diacylglycerol. Last, the enzyme diacylglycerol O-acyltransferase synthesizes triacylglycerol from diacylglycerol and a fatty acyl-CoA.

Reactions and transport
1. NADH + Dihydroxyacetone phosphate + Hydrogen Ion => NAD + Glycerol 3-phosphate; catalyst: Glycerol-3-phosphate dehydrogenase [NAD(+)], cytoplasmic (GPD1)
2. Nervonoyl-CoA + Glycerol 3-phosphate => Coenzyme A + LPA(24:1(15Z)/0:0); catalyst: Glycerol-3-phosphate acyltransferase 1, mitochondrial (GPAM)
3. LPA(24:1(15Z)/0:0) + Palmitoleyl-CoA => Coenzyme A + PA(24:1(15Z)/16:1(9Z)); catalyst: 1-acyl-sn-glycerol-3-phosphate acyltransferase alpha (AGPAT1)
4. Water + PA(24:1(15Z)/16:1(9Z)) => DG(24:1(15Z)/16:1(9Z)/0:0) + Phosphate; catalyst: Phosphatidate phosphatase LPIN1 (LPIN1)
5. Arachidonyl-CoA + DG(24:1(15Z)/16:1(9Z)/0:0) => Coenzyme A + TG(24:1(15Z)/16:1(9Z)/20:4(5Z,8Z,11Z,14Z)); catalyst: Diacylglycerol O-acyltransferase 1 (DGAT1)

Linked pathways
Glycolysis via Dihydroxyacetone phosphate

Proteins
Glycerol-3-phosphate acyltransferase 1, mitochondrial (GPAM, Q9HCL2); Glycerol-3-phosphate dehydrogenase [NAD(+)], cytoplasmic (GPD1, P21695); 1-acyl-sn-glycerol-3-phosphate acyltransferase alpha (AGPAT1, Q99943); Diacylglycerol O-acyltransferase 1 (DGAT1, O75907); Phosphatidate phosphatase LPIN1 (LPIN1, Q14693)

Metabolites
Arachidonyl-CoA; Coenzyme A; DG(24:1(15Z)/16:1(9Z)/0:0); Dihydroxyacetone phosphate; Glycerol 3-phosphate; Hydrogen Ion; LPA(24:1(15Z)/0:0); NAD; NADH; Nervonoyl-CoA; PA(24:1(15Z)/16:1(9Z)); Palmitoleyl-CoA; Phosphate; TG(24:1(15Z)/16:1(9Z)/20:4(5Z,8Z,11Z,14Z)); Water

References
PMID 18238778, PMID 21873652, PMID 16214399, PMID 8944226, PMID 24549054, PMID 7772607, PMID 14702039, PMID 17974005

Pathway: De Novo Triacylglycerol Biosynthesis TG(24:1(15Z)/16:1(9Z)/20:4(5Z,8Z,11Z,14Z)) (SMP0023884, PW024759)